Organism: Actinobacillus pleuropneumoniae serovar 5b str. L20
Category: Metabolite Pathway / Metabolic
Propagated by homology from SMP0000997

Summary
The biosynthesis of ubiquinol starts the interaction of 4-hydroxybenzoic acid interacting with an octaprenyl diphosphate. The former compound comes from the chorismate interacting with a chorismate lyase resulting in the release of a pyruvic acid and a 4-hydroxybenzoic acid. On the other hand, the latter compound, octaprenyl diphosphate is the result of a farnesyl pyrophosphate interacting with an isopentenyl pyrophosphate through an octaprenyl diphosphate synthase resulting in the release of a pyrophosphate and an octaprenyl diphosphate. The 4-hydroxybenzoic acid interacts with octaprenyl diphosphate through a 4-hydroxybenzoate octaprenyltransferase resulting in the release of a pyrophosphate and a 3-octaprenyl-4-hydroxybenzoate. The latter compound then interacts with a hydrogen ion through a 3-octaprenyl-4-hydroxybenzoate carboxy-lyase resulting in the release of a carbon dioxide and a 2-octaprenylphenol. The latter compound interacts with an oxygen molecule and a hydrogen ion through a NADPH driven 2-octaprenylphenol hydroxylase resulting in a NADP, a water molecule and a 2-octaprenyl-6-hydroxyphenol. The 2-octaprenyl-6-hydroxyphenol interacts with an S-adenosylmethionine through a bifunctional 3-demethylubiquinone-8 3-O-methyltransferase and 2-octaprenyl-6-hydroxyphenol methylase resulting in the release of a hydrogen ion, an s-adenosylhomocysteine and a 2-methoxy-6-(all-trans-octaprenyl)phenol. The latter compound then interacts with an oxygen molecule and a hydrogen ion through a NADPH driven 2-octaprenyl-6-methoxyphenol hydroxylase resulting in a NADP, a water molecule and a 2-methoxy-6-all trans-octaprenyl-2-methoxy-1,4-benzoquinol. The latter compound interacts with a S-adenosylmethionine through a bifunctional 2-octaprenyl-6-methoxy-1,4-benzoquinone methylase and S-adenosylmethionine:2-DMK methyltransferase resulting in a s-adenosylhomocysteine, a hydrogen ion and a 6-methoxy-3-methyl-2-all-trans-octaprenyl-1,4-benzoquinol. The 6-methoxy-3-methyl-2-all-trans-octaprenyl-1,4-benzoquinol. interacts with a reduced acceptor, an oxygen molecule through a 2-octaprenyl-3-methyl-6-methoxy-1,4-benzoquinone hydroxylase resulting in the release of a water molecule, an oxidized electron acceptor and a 3-demethylubiquinol-8. The latter compound then interacts with a S-adenosylmethionine through a bifunctional 3-demethylubiquinone-8 3-O-methyltransferase and 2-octaprenyl-6-hydroxyphenol methylase resulting in a hydrogen ion, a S-adenosylhomocysteine and a ubiquinol 8.

Pathway: Secondary Metabolites: Ubiquinol Biosynthesis (SMP0463992)